Fatty acid biosynthesis in an organism or community that the file does not name
Subsystem of caujManual5a (davinsaviro/21soilGEMs), a genome-scale metabolic model of an organism or community that the file does not name. It holds 49 reactions and 36 genes.

- ATP + Acetyl-CoA + HCO3- ⇌ ADP + Orthophosphate + Malonyl-CoA in the cytoplasm. acetyl-CoA:carbon-dioxide ligase (ADP-forming) (EC 6.4.1.2), encoded by Cau_ji_chr_1707 or Cau_ji_chr_1723 or Cau_ji_chr_2205 or Cau_ji_chr_3773 or Cau_ji_chr_4536 or Cau_ji_chr_2845 or Cau_ji_chr_2206. Included by getKEGGModelForOrganism (using HMMs)
- Malonyl-CoA + Acyl-carrier protein ⇌ CoA + Malonyl-[acyl-carrier protein] in the cytoplasm. Malonyl-CoA:[acyl-carrier-protein] S-malonyltransferase (EC 2.3.1.39, 2.3.1.85, 2.3.1.86, 2.3.1.-), encoded by Cau_ji_chr_2157. Included by getKEGGModelForOrganism (using HMMs)
- Malonyl-[acyl-carrier protein] + Acetyl-[acyl-carrier protein] ⇌ CO2 + Acyl-carrier protein + Acetoacetyl-[acp] in the cytoplasm. Acyl-[acyl-carrier-protein]:malonyl-[acyl-carrier-protein] C-acyltransferase (decarboxylating) (EC 2.3.1.41, 2.3.1.85, 2.3.1.86, 2.3.1.179), encoded by Cau_ji_chr_4619 or Cau_ji_chr_2160. Included by getKEGGModelForOrganism (using HMMs)
- Malonyl-[acyl-carrier protein] + Dodecanoyl-[acyl-carrier protein] ⇌ CO2 + Acyl-carrier protein + 3-Oxotetradecanoyl-[acp] in the cytoplasm. dodecanoyl-[acyl-carrier-protein]:malonyl-[acyl-carrier-protein] C-acyltransferase (decarboxylating) (EC 2.3.1.41, 2.3.1.85, 2.3.1.86, 2.3.1.179), encoded by Cau_ji_chr_4619 or Cau_ji_chr_2160. Included by getKEGGModelForOrganism (using HMMs)
- Malonyl-[acyl-carrier protein] + Butyryl-[acp] ⇌ CO2 + Acyl-carrier protein + 3-Oxohexanoyl-[acp] in the cytoplasm. butyryl-[acyl-carrier protein]:malonyl-[acyl-carrier-protein] C-acyltransferase (decarboxylating) (EC 2.3.1.41, 2.3.1.85, 2.3.1.86, 2.3.1.179), encoded by Cau_ji_chr_4619 or Cau_ji_chr_2160. Included by getKEGGModelForOrganism (using HMMs)
- Malonyl-[acyl-carrier protein] + Hexanoyl-[acp] ⇌ CO2 + Acyl-carrier protein + 3-Oxooctanoyl-[acp] in the cytoplasm. hexanoyl-[acyl-carrier protein]:malonyl-[acyl-carrier-protein] C-acyltransferase (decarboxylating) (EC 2.3.1.41, 2.3.1.85, 2.3.1.86, 2.3.1.179), encoded by Cau_ji_chr_4619 or Cau_ji_chr_2160. Included by getKEGGModelForOrganism (using HMMs)
- Malonyl-[acyl-carrier protein] + Octanoyl-[acp] ⇌ CO2 + Acyl-carrier protein + 3-Oxodecanoyl-[acp] in the cytoplasm. Octanoyl-[acyl-carrier protein]:malonyl-[acyl-carrier-protein] C-acyltransferase (decarboxylating) (EC 2.3.1.41, 2.3.1.85, 2.3.1.86, 2.3.1.179), encoded by Cau_ji_chr_4619 or Cau_ji_chr_2160. Included by getKEGGModelForOrganism (using HMMs)
- Malonyl-[acyl-carrier protein] + Decanoyl-[acp] ⇌ CO2 + Acyl-carrier protein + 3-Oxododecanoyl-[acp] in the cytoplasm. Decanoyl-[acyl-carrier protein]:malonyl-[acyl-carrier-protein] C-acyltransferase (decarboxylating) (EC 2.3.1.41, 2.3.1.85, 2.3.1.86, 2.3.1.179), encoded by Cau_ji_chr_4619 or Cau_ji_chr_2160. Included by getKEGGModelForOrganism (using HMMs)
- Malonyl-[acyl-carrier protein] + Tetradecanoyl-[acp] ⇌ CO2 + Acyl-carrier protein + 3-Oxohexadecanoyl-[acp] in the cytoplasm. Tetradecanoyl-[acyl-carrier protein]:malonyl-[acyl-carrier-protein] C-acyltransferase (decarboxylating) (EC 2.3.1.41, 2.3.1.85, 2.3.1.86, 2.3.1.179), encoded by Cau_ji_chr_4619 or Cau_ji_chr_2160. Included by getKEGGModelForOrganism (using HMMs)
- NADP+ + (3R)-3-Hydroxypalmitoyl-[acyl-carrier protein] ⇌ NADPH + H+ + 3-Oxohexadecanoyl-[acp] in the cytoplasm. (3R)-3-hydroxypalmitoyl-[acyl-carrier-protein]:NADP+ oxidoreductase (EC 1.1.1.100, 1.1.1.-, 2.3.1.85, 2.3.1.86), encoded by Cau_ji_chr_0397 or Cau_ji_chr_2158 or Cau_ji_chr_2794 or Cau_ji_chr_3482 or Cau_ji_chr_1173 or Cau_ji_chr_0690 or Cau_ji_chr_3296 or Cau_ji_chr_4560. Included by getKEGGModelForOrganism (using HMMs)
- NADP+ + (R)-3-Hydroxydodecanoyl-[acp] ⇌ NADPH + H+ + 3-Oxododecanoyl-[acp] in the cytoplasm. (3R)-3-hydroxydodecanoyl-[acyl-carrier-protein]:NADP+ oxidoreductase (EC 1.1.1.100, 1.1.1.-, 2.3.1.85, 2.3.1.86), encoded by Cau_ji_chr_0397 or Cau_ji_chr_2158 or Cau_ji_chr_2794 or Cau_ji_chr_3482 or Cau_ji_chr_1173 or Cau_ji_chr_0690 or Cau_ji_chr_3296 or Cau_ji_chr_4560. Included by getKEGGModelForOrganism (using HMMs)
- NADP+ + (3R)-3-Hydroxydecanoyl-[acyl-carrier protein] ⇌ NADPH + 3-Oxodecanoyl-[acp] in the cytoplasm. (3R)-3-hydroxydecanoyl-[acyl-carrier-protein]:NADP+ oxidoreductase (EC 1.1.1.100, 1.1.1.-, 2.3.1.85, 2.3.1.86), encoded by Cau_ji_chr_0397 or Cau_ji_chr_2158 or Cau_ji_chr_2794 or Cau_ji_chr_3482 or Cau_ji_chr_1173 or Cau_ji_chr_0690 or Cau_ji_chr_3296 or Cau_ji_chr_4560. Included by getKEGGModelForOrganism (using HMMs)
- NADP+ + (3R)-3-Hydroxyoctanoyl-[acyl-carrier protein] ⇌ NADPH + H+ + 3-Oxooctanoyl-[acp] in the cytoplasm. (3R)-3-hydroxyoctanoyl-[acyl-carrier-protein]:NADP+ oxidoreductase (EC 1.1.1.100, 1.1.1.-, 2.3.1.85, 2.3.1.86), encoded by Cau_ji_chr_0397 or Cau_ji_chr_2158 or Cau_ji_chr_2794 or Cau_ji_chr_3482 or Cau_ji_chr_1173 or Cau_ji_chr_0690 or Cau_ji_chr_3296 or Cau_ji_chr_4560. Included by getKEGGModelForOrganism (using HMMs)
- NADP+ + (R)-3-Hydroxyhexanoyl-[acp] ⇌ NADPH + H+ + 3-Oxohexanoyl-[acp] in the cytoplasm. (3R)-3-hydroxyhexanoyl-[acyl-carrier-protein]:NADP+ oxidoreductase (EC 1.1.1.100, 1.1.1.-, 2.3.1.85, 2.3.1.86), encoded by Cau_ji_chr_0397 or Cau_ji_chr_2158 or Cau_ji_chr_2794 or Cau_ji_chr_3482 or Cau_ji_chr_1173 or Cau_ji_chr_0690 or Cau_ji_chr_3296 or Cau_ji_chr_4560. Included by getKEGGModelForOrganism (using HMMs)
- NADP+ + (3R)-3-Hydroxytetradecanoyl-[acyl-carrier protein] ⇌ NADPH + H+ + 3-Oxotetradecanoyl-[acp] in the cytoplasm. (3R)-3-hydroxytetradecanoyl-[acyl-carrier-protein]:NADP+ oxidoreductase (EC 1.1.1.100, 1.1.1.-, 2.3.1.85, 2.3.1.86), encoded by Cau_ji_chr_0397 or Cau_ji_chr_2158 or Cau_ji_chr_2794 or Cau_ji_chr_3482 or Cau_ji_chr_1173 or Cau_ji_chr_0690 or Cau_ji_chr_3296 or Cau_ji_chr_4560. Included by getKEGGModelForOrganism (using HMMs)
- NADP+ + (3R)-3-Hydroxybutanoyl-[acyl-carrier protein] ⇌ NADPH + H+ + Acetoacetyl-[acp] in the cytoplasm. (3R)-3-hydroxybutanoyl-[acyl-carrier protein]:NADP+ oxidoreductase (EC 1.1.1.100, 1.1.1.-, 2.3.1.85, 2.3.1.86), encoded by Cau_ji_chr_0397 or Cau_ji_chr_2158 or Cau_ji_chr_2794 or Cau_ji_chr_3482 or Cau_ji_chr_1173 or Cau_ji_chr_0690 or Cau_ji_chr_3296 or Cau_ji_chr_4560. Included by getKEGGModelForOrganism (using HMMs)
- Acetyl-CoA + Malonyl-[acyl-carrier protein] ⇌ CoA + CO2 + Acetoacetyl-[acp] in the cytoplasm. acetyl-CoA:malonyl-[acyl-carrier protein] C-acetyltransferase (decarboxylating) (EC 2.3.1.180), encoded by Cau_ji_chr_1845 or Cau_ji_chr_0710. Included by getKEGGModelForOrganism (using HMMs)
- Malonyl-[acyl-carrier protein] + Hexadecanoyl-[acp] → CO2 + Acyl-carrier protein + 3-Oxostearoyl-[acp] in the cytoplasm. 3oxoacyl-acp synthase (c18:0) (EC 2.3.1.41, 2.3.1.179, 2.3.1.199, 2.3.1.-), encoded by Cau_ji_chr_4619 or Cau_ji_chr_2160. Included by getKEGGModelForOrganism (using HMMs)
- NADPH + H+ + 3-Oxostearoyl-[acp] ⇌ NADP+ + (R)-3-Hydroxyoctadecanoyl-[acp] in the cytoplasm. 3oxoacyl-acp reductase (c18:0) (EC 1.1.1.100, 2.3.1.-), encoded by Cau_ji_chr_0397 or Cau_ji_chr_2158 or Cau_ji_chr_2794 or Cau_ji_chr_3482 or Cau_ji_chr_1173 or Cau_ji_chr_0690 or Cau_ji_chr_3296 or Cau_ji_chr_4560. Included by getKEGGModelForOrganism (using HMMs)
- (R)-3-Hydroxyoctadecanoyl-[acp] ⇌ H2O + (2E)-Octadecenoyl-[acp] in the cytoplasm. 3hydroxyacyl-acp dehydratase (c18:0) (EC 2.3.1.-, 4.2.1.-), encoded by Cau_ji_chr_2436. Included by getKEGGModelForOrganism (using HMMs)
- NADH + H+ + (2E)-Octadecenoyl-[acp] ⇌ NAD+ + Octadecanoyl-[acyl-carrier protein] in the cytoplasm. octadecanoyl-[acp]:NAD+ trans-2-oxidoreductase (EC 1.3.1.9, 1.3.1.-, 2.3.1.-), encoded by Cau_ji_chr_4621 or Cau_ji_chr_0416 or Cau_ji_chr_1812 or Cau_ji_chr_3771. Included by getKEGGModelForOrganism (using HMMs)
- ATP + CoA + Malonate ⇌ Diphosphate + AMP + Malonyl-CoA in the cytoplasm. malonate:CoA ligase (AMP-forming) (EC 6.2.1.-), encoded by Cau_ji_chr_3392 or Cau_ji_chr_2590. Included by getKEGGModelForOrganism (using HMMs)
- ATP + CoA + Hexadecanoic acid ⇌ Diphosphate + AMP + Palmitoyl-CoA in the cytoplasm. Palmitate:CoA ligase (AMP-forming) (EC 6.2.1.3), encoded by Cau_ji_chr_3392 or Cau_ji_chr_2590 or Cau_ji_chr_3651 or Cau_ji_chr_3190. Included by getKEGGModelForOrganism (using HMMs)
- NAD+ + Acyl-[acyl-carrier protein] ⇌ NADH + H+ + trans-2,3-Dehydroacyl-[acyl-carrier protein] in the cytoplasm. acyl-[acyl-carrier-protein]:NAD+ oxidoreductase (EC 1.3.1.9), encoded by Cau_ji_chr_4621 or Cau_ji_chr_0416 or Cau_ji_chr_1812 or Cau_ji_chr_3771. Included by getKEGGModelForOrganism (using HMMs)
- NADP+ + Acyl-[acyl-carrier protein] ⇌ NADPH + H+ + trans-2,3-Dehydroacyl-[acyl-carrier protein] in the cytoplasm. acyl-[acyl-carrier protein]:NADP+ oxidoreductase (EC 1.3.1.10, 1.3.1.39, 1.3.1.104, 1.3.1.-), encoded by Cau_ji_chr_3613 or Cau_ji_chr_3482 or Cau_ji_chr_1173 or Cau_ji_chr_4636 or Cau_ji_chr_0690 or Cau_ji_chr_3296 or Cau_ji_chr_4560 or Cau_ji_chr_0382 or Cau_ji_chr_2353 or Cau_ji_chr_4621 or Cau_ji_pla_0048. Included by getKEGGModelForOrganism (using HMMs)
- (3R)-3-Hydroxybutanoyl-[acyl-carrier protein] ⇌ H2O + But-2-enoyl-[acyl-carrier protein] in the cytoplasm. (3R)-3-hydroxybutanoyl-[acyl-carrier-protein] hydro-lyase (EC 2.3.1.85, 2.3.1.86, 2.3.1.-, 4.2.1.59), encoded by Cau_ji_chr_4618 or Cau_ji_chr_2436 or Cau_ji_chr_1773. Included by getKEGGModelForOrganism (using HMMs)
- NAD+ + Butyryl-[acp] ⇌ NADH + H+ + But-2-enoyl-[acyl-carrier protein] in the cytoplasm. butyryl-[acp]:NAD+ trans-2-oxidoreductase (EC 1.3.1.9, 2.3.1.-), encoded by Cau_ji_chr_4621 or Cau_ji_chr_0416 or Cau_ji_chr_1812 or Cau_ji_chr_3771. Included by getKEGGModelForOrganism (using HMMs)
- NADP+ + Butyryl-[acp] ⇌ NADPH + H+ + But-2-enoyl-[acyl-carrier protein] in the cytoplasm. butyryl-[acp]:NADP+ trans-2-oxidoreductase (EC 1.3.1.10, 1.3.1.39, 1.3.1.104, 1.3.1.-), encoded by Cau_ji_chr_3613 or Cau_ji_chr_3482 or Cau_ji_chr_1173 or Cau_ji_chr_4636 or Cau_ji_chr_0690 or Cau_ji_chr_3296 or Cau_ji_chr_4560 or Cau_ji_chr_0382 or Cau_ji_chr_2353 or Cau_ji_chr_4621 or Cau_ji_pla_0048. Included by getKEGGModelForOrganism (using HMMs)
- (3R)-3-Hydroxydecanoyl-[acyl-carrier protein] ⇌ H2O + trans-Dec-2-enoyl-[acp] in the cytoplasm. (3R)-3-hydroxydecanoyl-[acyl-carrier-protein] hydro-lyase (EC 2.3.1.85, 2.3.1.86, 2.3.1.-, 4.2.1.59), encoded by Cau_ji_chr_4618 or Cau_ji_chr_2436 or Cau_ji_chr_1773. Included by getKEGGModelForOrganism (using HMMs)
- NAD+ + Decanoyl-[acp] ⇌ NADH + H+ + trans-Dec-2-enoyl-[acp] in the cytoplasm. decanoyl-[acp]:NAD+ trans-2-oxidoreductase (EC 1.3.1.9, 2.3.1.-), encoded by Cau_ji_chr_4621 or Cau_ji_chr_0416 or Cau_ji_chr_1812 or Cau_ji_chr_3771. Included by getKEGGModelForOrganism (using HMMs)
- NADP+ + Decanoyl-[acp] ⇌ NADPH + H+ + trans-Dec-2-enoyl-[acp] in the cytoplasm. decanoyl-[acp]:NADP+ trans-2-oxidoreductase (EC 1.3.1.10, 1.3.1.39, 1.3.1.104, 1.3.1.-), encoded by Cau_ji_chr_3613 or Cau_ji_chr_3482 or Cau_ji_chr_1173 or Cau_ji_chr_4636 or Cau_ji_chr_0690 or Cau_ji_chr_3296 or Cau_ji_chr_4560 or Cau_ji_chr_0382 or Cau_ji_chr_2353 or Cau_ji_chr_4621 or Cau_ji_pla_0048. Included by getKEGGModelForOrganism (using HMMs)
- trans-Dec-2-enoyl-[acp] ⇌ cis-Dec-3-enoyl-[acp] in the cytoplasm. decenoyl-[acyl-carrier-protein] Delta2-trans-Delta3-cis-isomerase (EC 5.3.3.14), encoded by Cau_ji_chr_4618. Included by getKEGGModelForOrganism (using HMMs)
- (3R)-3-Hydroxyoctanoyl-[acyl-carrier protein] ⇌ H2O + trans-Oct-2-enoyl-[acp] in the cytoplasm. (3R)-3-hydroxyoctanoyl-[acyl-carrier-protein] hydro-lyase (EC 2.3.1.85, 2.3.1.86, 2.3.1.-, 4.2.1.59), encoded by Cau_ji_chr_4618 or Cau_ji_chr_2436 or Cau_ji_chr_1773. Included by getKEGGModelForOrganism (using HMMs)
- NAD+ + Octanoyl-[acp] ⇌ NADH + H+ + trans-Oct-2-enoyl-[acp] in the cytoplasm. octanoyl-[acp]:NAD+ trans-2-oxidoreductase (EC 1.3.1.9, 2.3.1.-), encoded by Cau_ji_chr_4621 or Cau_ji_chr_0416 or Cau_ji_chr_1812 or Cau_ji_chr_3771. Included by getKEGGModelForOrganism (using HMMs)
- NADP+ + Octanoyl-[acp] ⇌ NADPH + H+ + trans-Oct-2-enoyl-[acp] in the cytoplasm. octanoyl-[acp]:NADP+ trans-2-oxidoreductase (EC 1.3.1.10, 1.3.1.39, 1.3.1.104, 1.3.1.-), encoded by Cau_ji_chr_3613 or Cau_ji_chr_3482 or Cau_ji_chr_1173 or Cau_ji_chr_4636 or Cau_ji_chr_0690 or Cau_ji_chr_3296 or Cau_ji_chr_4560 or Cau_ji_chr_0382 or Cau_ji_chr_2353 or Cau_ji_chr_4621 or Cau_ji_pla_0048. Included by getKEGGModelForOrganism (using HMMs)
- (3R)-3-Hydroxypalmitoyl-[acyl-carrier protein] ⇌ H2O + trans-Hexadec-2-enoyl-[acp] in the cytoplasm. (3R)-3-hydroxypalmitoyl-[acyl-carrier-protein] hydro-lyase (EC 2.3.1.85, 2.3.1.86, 2.3.1.-, 4.2.1.59), encoded by Cau_ji_chr_4618 or Cau_ji_chr_2436 or Cau_ji_chr_1773. Included by getKEGGModelForOrganism (using HMMs)
- NAD+ + Hexadecanoyl-[acp] ⇌ NADH + H+ + trans-Hexadec-2-enoyl-[acp] in the cytoplasm. hexadecanoyl-[acp]:NAD+ trans-2-oxidoreductase (EC 1.3.1.9, 2.3.1.-), encoded by Cau_ji_chr_4621 or Cau_ji_chr_0416 or Cau_ji_chr_1812 or Cau_ji_chr_3771. Included by getKEGGModelForOrganism (using HMMs)
- NADP+ + Hexadecanoyl-[acp] ⇌ NADPH + H+ + trans-Hexadec-2-enoyl-[acp] in the cytoplasm. hexadecanoyl-[acp]:NADP+ trans-2-oxidoreductase (EC 1.3.1.10, 1.3.1.39, 1.3.1.104, 1.3.1.-), encoded by Cau_ji_chr_3613 or Cau_ji_chr_3482 or Cau_ji_chr_1173 or Cau_ji_chr_4636 or Cau_ji_chr_0690 or Cau_ji_chr_3296 or Cau_ji_chr_4560 or Cau_ji_chr_0382 or Cau_ji_chr_2353 or Cau_ji_chr_4621 or Cau_ji_pla_0048. Included by getKEGGModelForOrganism (using HMMs)
- (3R)-3-Hydroxytetradecanoyl-[acyl-carrier protein] ⇌ H2O + trans-Tetradec-2-enoyl-[acp] in the cytoplasm. (3R)-3-hydroxytetradecanoyl-[acyl-carrier-protein] hydro-lyase (EC 2.3.1.85, 2.3.1.86, 2.3.1.-, 4.2.1.59), encoded by Cau_ji_chr_4618 or Cau_ji_chr_2436 or Cau_ji_chr_1773. Included by getKEGGModelForOrganism (using HMMs)
- NAD+ + Tetradecanoyl-[acp] ⇌ NADH + H+ + trans-Tetradec-2-enoyl-[acp] in the cytoplasm. tetradecanoyl-[acp]:NAD+ trans-2-oxidoreductase (EC 1.3.1.9, 2.3.1.-), encoded by Cau_ji_chr_4621 or Cau_ji_chr_0416 or Cau_ji_chr_1812 or Cau_ji_chr_3771. Included by getKEGGModelForOrganism (using HMMs)
- NADP+ + Tetradecanoyl-[acp] ⇌ NADPH + H+ + trans-Tetradec-2-enoyl-[acp] in the cytoplasm. tetradecanoyl-[acp]:NADP+ trans-2-oxidoreductase (EC 1.3.1.10, 1.3.1.39, 1.3.1.104, 1.3.1.-), encoded by Cau_ji_chr_3613 or Cau_ji_chr_3482 or Cau_ji_chr_1173 or Cau_ji_chr_4636 or Cau_ji_chr_0690 or Cau_ji_chr_3296 or Cau_ji_chr_4560 or Cau_ji_chr_0382 or Cau_ji_chr_2353 or Cau_ji_chr_4621 or Cau_ji_pla_0048. Included by getKEGGModelForOrganism (using HMMs)
- NAD+ + Dodecanoyl-[acyl-carrier protein] ⇌ NADH + H+ + trans-Dodec-2-enoyl-[acp] in the cytoplasm. dodecanoyl-[acp]:NAD+ trans-2-oxidoreductase (EC 1.3.1.9, 2.3.1.-), encoded by Cau_ji_chr_4621 or Cau_ji_chr_0416 or Cau_ji_chr_1812 or Cau_ji_chr_3771. Included by getKEGGModelForOrganism (using HMMs)
- NADP+ + Dodecanoyl-[acyl-carrier protein] ⇌ NADPH + H+ + trans-Dodec-2-enoyl-[acp] in the cytoplasm. dodecanoyl-[acp]:NADP+ trans-2-oxidoreductase (EC 1.3.1.10, 1.3.1.39, 1.3.1.104, 1.3.1.-), encoded by Cau_ji_chr_3613 or Cau_ji_chr_3482 or Cau_ji_chr_1173 or Cau_ji_chr_4636 or Cau_ji_chr_0690 or Cau_ji_chr_3296 or Cau_ji_chr_4560 or Cau_ji_chr_0382 or Cau_ji_chr_2353 or Cau_ji_chr_4621 or Cau_ji_pla_0048. Included by getKEGGModelForOrganism (using HMMs)
- (R)-3-Hydroxydodecanoyl-[acp] ⇌ H2O + trans-Dodec-2-enoyl-[acp] in the cytoplasm. (3R)-3-hydroxydodecanoyl-[acyl-carrier-protein] hydro-lyase (EC 2.3.1.85, 2.3.1.86, 2.3.1.-, 4.2.1.59), encoded by Cau_ji_chr_4618 or Cau_ji_chr_2436 or Cau_ji_chr_1773. Included by getKEGGModelForOrganism (using HMMs)
- (R)-3-Hydroxyhexanoyl-[acp] ⇌ H2O + trans-Hex-2-enoyl-[acp] in the cytoplasm. (3R)-3-hydroxybutanoyl-[acyl-carrier-protein] hydro-lyase (EC 2.3.1.85, 2.3.1.86, 2.3.1.-, 4.2.1.59), encoded by Cau_ji_chr_4618 or Cau_ji_chr_2436 or Cau_ji_chr_1773. Included by getKEGGModelForOrganism (using HMMs)
- NAD+ + Hexanoyl-[acp] ⇌ NADH + H+ + trans-Hex-2-enoyl-[acp] in the cytoplasm. hexanoyl-[acp]:NAD+ trans-2-oxidoreductase (EC 1.3.1.9, 2.3.1.-), encoded by Cau_ji_chr_4621 or Cau_ji_chr_0416 or Cau_ji_chr_1812 or Cau_ji_chr_3771. Included by getKEGGModelForOrganism (using HMMs)
- NADP+ + Hexanoyl-[acp] ⇌ NADPH + H+ + trans-Hex-2-enoyl-[acp] in the cytoplasm. hexanoyl-[acp]:NADP+ trans-2-oxidoreductase (EC 1.3.1.10, 1.3.1.39, 1.3.1.104, 1.3.1.-), encoded by Cau_ji_chr_3613 or Cau_ji_chr_3482 or Cau_ji_chr_1173 or Cau_ji_chr_4636 or Cau_ji_chr_0690 or Cau_ji_chr_3296 or Cau_ji_chr_4560 or Cau_ji_chr_0382 or Cau_ji_chr_2353 or Cau_ji_chr_4621 or Cau_ji_pla_0048. Included by getKEGGModelForOrganism (using HMMs)
- Oxygen + 2 H+ + 2 Reduced ferredoxin + Hexadecanoyl-[acp] → 2 H2O + 2 Oxidized ferredoxin + hexadecenoyl-[acyl-carrier protein] in the cytoplasm. hexadecanoyl-[acyl-carrier protein],reduced-ferredoxin:oxygen oxidoreductase (9,10 cis-dehydrogenating), no gene assigned.
- H2O + hexadecenoyl-[acyl-carrier protein] → Acyl-carrier protein + Palmitoleic acid in the cytoplasm. hexadecenoyl-[acyl-carrier protein] hydrolase, no gene assigned.

Genes: Cau_ji_chr_1707, Cau_ji_chr_1723, Cau_ji_chr_2205, Cau_ji_chr_3773, Cau_ji_chr_4536, Cau_ji_chr_2845, Cau_ji_chr_2206, Cau_ji_chr_3392, Cau_ji_chr_2590, Cau_ji_chr_3651, Cau_ji_chr_3190, Cau_ji_chr_4621, Cau_ji_chr_0416, Cau_ji_chr_1812, Cau_ji_chr_3771, Cau_ji_chr_3613, Cau_ji_chr_3482, Cau_ji_chr_1173, Cau_ji_chr_4636, Cau_ji_chr_0690, Cau_ji_chr_3296, Cau_ji_chr_4560, Cau_ji_chr_0382, Cau_ji_chr_2353, Cau_ji_pla_0048, Cau_ji_chr_2157, Cau_ji_chr_4619, Cau_ji_chr_2160, Cau_ji_chr_4618, Cau_ji_chr_2436, Cau_ji_chr_1773, Cau_ji_chr_0397, Cau_ji_chr_2158, Cau_ji_chr_2794, Cau_ji_chr_1845, Cau_ji_chr_0710